glucose and glucose-1-phosphate degradation in Escherichia albertii
Subsystem of Escherichia_albertii_Metacyc (JunGeng/Microbiota-D3), a genome-scale metabolic model of Escherichia albertii. It holds 3 reactions and 6 genes.

- alpha-D-glucopyranose 1-phosphate + H2O -> D-Glucose + phosphate in the system. glucose-1-phosphatase;alpha-D-glucose-1-phosphate phosphatase (EC 3.1.3.10), encoded by WP_000751743.1 or yihX [WP_002460585.1].
- ATP + D-Glucose -> ADP + D-glucose-6-phosphate + H+ in the system. glucokinase;alpha-D-glucopyranose 6-kinase;ATP:D-glucose 6-phosphotransferase;hexokinase (EC 2.7.1.1, 2.7.1.2), encoded by WP_025238980.1 or nagC [WP_059214634.1] or WP_113623213.1.
- alpha-D-glucopyranose 1-phosphate <-> D-glucose-6-phosphate in the system. phosphoglucomutase;alpha-phosphoglucomutase (EC 5.4.2.2), encoded by WP_113622856.1.